Glutathione metabolism in an organism or community that the file does not name
Subsystem of model (BioSystemsUM/merlinv4_paper), a genome-scale metabolic model of an organism or community that the file does not name. It holds 7 reactions and 4 genes.
The model file names no subsystems; reactions are grouped by the subsystem or pathway that their identifiers have in BiGG, VMH, KEGG or MetaCyc, so a group may be only a fragment of its pathway.

1. Nicotinamideadeninedinucleotide-reduced+Oxidizedglutathione+H+=>Nicotinamideadeninedinucleotide+Reducedglutathione (GDRm), EC 1.8.1.7
   Nicotinamide adenine dinucleotide - reduced_C21H27N7O14P2 + Oxidized glutathione_C20H28N6O12S2 + H+_H -> Nicotinamide adenine dinucleotide_C21H26N7O14P2 + 2 Reduced glutathione_C10H15N3O6S  (11)
   Genes: CRv4_Au5_s2_g9452_t1

2. AMPC10H12N5O7P+Oxidizedglutathione+Sulfite+H+<=>Adenosine5'-phosphosulfate+Reducedglutathione (GTHAMPORm), EC 1.8.4.9
   AMP C10H12N5O7P_C10H12N5O7P + Oxidized glutathione_C20H28N6O12S2 + Sulfite_HSO3 + H+_H <-> Adenosine 5'-phosphosulfate_C10H12N5O10PS + 2 Reduced glutathione_C10H15N3O6S  (11)
   Genes: CRv4_Au5_s12_g3413_t1

3. H++Sulfite+AMPC10H12N5O7P+Oxidizedglutathione<=>Reducedglutathione+Adenosine5'-phosphosulfate (GTHAMPORh), EC 1.8.4.9
   H+_H + Sulfite_HSO3 + AMP C10H12N5O7P_C10H12N5O7P + Oxidized glutathione_C20H28N6O12S2 <-> 2 Reduced glutathione_C10H15N3O6S + Adenosine 5'-phosphosulfate_C10H12N5O10PS  (9)
   Genes: CRv4_Au5_s12_g3413_t1

4. Proteindithiol+Oxidizedglutathione<=>Reducedglutathione+Proteindisulfide (GTHPDSOR), EC 1.8.4.2
   Protein dithiol_null + Oxidized glutathione_C20H28N6O12S2 <-> 2 Reduced glutathione_C10H15N3O6S + Protein disulfide_null  (9)
   Genes: CRv4_Au5_s6_g12841_t1

5. AMPC10H12N5O7P+Oxidizedglutathione+H++Sulfite<=>Adenosine5'-phosphosulfate+Reducedglutathione (GTHAMPOR), EC 1.8.4.9
   AMP C10H12N5O7P_C10H12N5O7P + Oxidized glutathione_C20H28N6O12S2 + H+_H + Sulfite_HSO3 <-> Adenosine 5'-phosphosulfate_C10H12N5O10PS + 2 Reduced glutathione_C10H15N3O6S  (3)
   Genes: CRv4_Au5_s12_g3413_t1

6. Hydrogenperoxide+Reducedglutathione=>Oxidizedglutathione+H2OH2O (GTHPi), EC 1.11.1.9
   Hydrogen peroxide_H2O2 + 2 Reduced glutathione_C10H15N3O6S -> Oxidized glutathione_C20H28N6O12S2 + 2 H2O H2O_H2O  (3)
   Genes: CRv4_Au5_s3_g11094_t1

7. Oxidizedglutathione+H++Nicotinamideadeninedinucleotide-reduced=>Nicotinamideadeninedinucleotide+Reducedglutathione (GDR), EC 1.8.1.7
   Oxidized glutathione_C20H28N6O12S2 + H+_H + Nicotinamide adenine dinucleotide - reduced_C21H27N7O14P2 -> Nicotinamide adenine dinucleotide_C21H26N7O14P2 + 2 Reduced glutathione_C10H15N3O6S  (3)
   Genes: CRv4_Au5_s2_g9452_t1